ModelinRefCondition_dgdg183_9_12_15_c (bgoli/cbmpy-dev): tRNA charging
Organism: an organism or community that the file does not name
19 reactions.
The model file names no subsystems; reactions are grouped by the subsystem or pathway that their identifiers have in BiGG, VMH, KEGG or MetaCyc, so a group may be only a fragment of its pathway.

- ATP + L-Serine + tRNA(Ser) => Diphosphate + AMP + L-Seryl-tRNA(Ser) in the cytosol. Seryl-tRNA synthetase (EC 6.1.1.11), no gene assigned.
- ATP + L-Threonine + tRNA(Thr) => Diphosphate + AMP + L-Threonyl-tRNA(Thr) in the cytosol. Threonyl-tRNA synthetase (EC 6.1.1.3), no gene assigned.
- ATP + L-Proline + tRNA(Pro) => Diphosphate + AMP + L-Prolyl-tRNA(Pro) in the cytosol. Prolyl-tRNA synthetase (EC 6.1.1.15), no gene assigned.
- ATP + L-Tryptophan + tRNA(Trp) => Diphosphate + AMP + L-Tryptophanyl-tRNA(Trp) in the cytosol. Tryptophanyl-tRNA synthetase (EC 6.1.1.2), no gene assigned.
- ATP + L-Aspartate + tRNA(Asp) => Diphosphate + AMP + L-Aspartyl-tRNA(Asp) in the cytosol. Aspartyl-tRNA synthetase (EC 6.1.1.12, 6.1.1.23), no gene assigned.
- ATP + L-Alanine + tRNA(Ala) => Diphosphate + AMP + L-Alanyl-tRNA(Ala) in the cytosol. Alanyl-tRNA synthetase (EC 6.1.1.7), no gene assigned.
- ATP + L-Asparagine + tRNA(Asn) => Diphosphate + AMP + L-Asparaginyl-tRNA(Asn) in the cytosol. Asparaginyl-tRNA synthetase (EC 6.1.1.22), no gene assigned.
- ATP + L-Arginine + tRNA(Arg) => Diphosphate + AMP + L-Arginyl-tRNA(Arg) in the cytosol. Arginyl-tRNA synthetase (EC 6.1.1.19), no gene assigned.
- ATP + L-Lysine + tRNA(Lys) => Diphosphate + AMP + L-Lysine-tRNA (Lys) in the cytosol. Lysyl-tRNA synthetase (EC 6.1.1.6), no gene assigned.
- ATP + L-Isoleucine + tRNA(Ile) => Diphosphate + AMP + L-Isoleucyl-tRNA(Ile) in the cytosol. Isoleucyl-tRNA synthetase (EC 6.1.1.5), no gene assigned.
- ATP + L-Leucine + tRNA(Leu) => Diphosphate + AMP + L-Leucyl-tRNA(Leu) in the cytosol. Leucyl-tRNA synthetase (EC 6.1.1.4), no gene assigned.
- ATP + Glycine + tRNA(Gly) => Diphosphate + AMP + Glycyl-tRNA(Gly) in the cytosol. Glycyl-tRNA synthetase (EC 6.1.1.14), no gene assigned.
- ATP + L-Histidine + tRNA(His) => Diphosphate + AMP + L-Histidyl-tRNA(His) in the cytosol. Histidyl-tRNA synthetase (EC 6.1.1.21), no gene assigned.
- ATP + L-Cysteine + tRNA(Cys) => Diphosphate + AMP + L-Cysteinyl-tRNA(Cys) in the cytosol. Cysteinyl-tRNA synthetase (EC 6.1.1.15, 6.1.1.16), no gene assigned.
- ATP + L-Methionine + tRNA(Met) => Diphosphate + AMP + L-Methionyl-tRNA (Met) in the cytosol. Methionyl-tRNA synthetase (EC 6.1.1.10), no gene assigned.
- 10-Formyltetrahydrofolate + L-Methionyl-tRNA (Met) => H+ + 5,6,7,8-Tetrahydrofolate + N-Formylmethionyl-tRNA in the cytosol. Methionyl-tRNA formyltransferase (EC 2.1.2.9), no gene assigned.
- ATP + L-Tyrosine + tRNA(Tyr) => Diphosphate + AMP + L-Tyrosyl-tRNA(Tyr) in the cytosol. tyrosyl-tRNA synthetase (EC 6.1.1.1), no gene assigned.
- ATP + L-Valine + tRNA(Val) => Diphosphate + AMP + L-Valyl-tRNA(Val) in the cytosol. Valyl-tRNA synthetase (EC 6.1.1.9), no gene assigned.
- ATP + L-Phenylalanine + tRNA(Phe) <=> Diphosphate + AMP + L-Phenylalanyl-tRNA(Phe) in the cytosol. Phenylalanyl-tRNA synthetase (EC 6.1.1.20), no gene assigned.